249188.3 (emmamglass/ProbioticsAndWomensHealth): Lipopolysaccharide biosynthesis
Organism: Parahaemophilus pittmaniae
21 reactions and 25 genes.
The model file names no subsystems; reactions are grouped by the subsystem or pathway that their identifiers have in BiGG, VMH, KEGG or MetaCyc, so a group may be only a fragment of its pathway.
Identifiers like hpit:NCTC13334_01181 are KEGG genes, often of other species, which seem to stand in for this genome's matching genes.

- Sedoheptulose7-phosphate ⇌ D-Glycero-D-manno-heptose7-phosphate in the cytosol. sedoheptulose 7-phosphate isomerase (EC 5.3.1.28), encoded by hpit:NCTC13334_01181 or hit:NTHI1959.
- ATP + D-Glycero-D-manno-heptose7-phosphate ⇌ D-Glycero-D-manno-heptose1-7-bisphosphate + ADP + H+ in the cytosol. D-glycero-D-manno-heptose 7-phosphate kinase (EC 2.7.1.167), encoded by hpit:NCTC13334_01260.
- H2O + D-Glycero-D-manno-heptose1-7-bisphosphate ⇌ Phosphate + D-Glycero-D-manno-heptose1-phosphate in the cytosol. D-Glycero-Beta-D-Manno-Heptose 1,7-Bisphosphate 7-Phosphohydrolase (EC 3.1.3.82), encoded by cjz:M635_02805 or hpit:NCTC13334_00812.
- D-Glycero-D-manno-heptose1-phosphate + ATP → PPi + ADP-D-glycero-D-manno-heptose in the cytosol. D-glycero-D-manno-hepose 1-phosphate adenyltransferase (EC 2.7.7.70), encoded by hpit:NCTC13334_01260.
- ADP-D-glycero-D-manno-heptose ⇌ ADP-L-glycero-D-manno-heptose in the cytosol. ADP-D-glycero-D-manno-heptose 6-epimerase (EC 5.1.3.20), encoded by hpit:NCTC13334_00400.
- Sedoheptulose7-phosphate ⇌ (5R)-5-[(1R)-1-hydroxy-2-(phosphonatooxy)ethyl]-alpha-D-lyxopyranose in the cytosol. D-glycero-alpha-D-manno-heptose 7-phosphate aldose-ketose-isomerase (EC 5.3.1.28), encoded by hpit:NCTC13334_01181 or hit:NTHI1959.
- H2O + UDP-2,3-bis(3-hydroxytetradecanoyl)glucosamine → 2 H+ + UMP + Lipid X in the cytosol. Udp-2,3-Diacylglucosamine Pyrophosphatase (EC 3.6.1.54), encoded by hpit:NCTC13334_00875.
- UDP-2,3-bis(3-hydroxytetradecanoyl)glucosamine + Lipid X ⇌ Lipid A disaccharide + UDP in the cytosol. Udp-2,3-Bis(3-Hydroxytetradecanoyl)Glucosamine:2,3-Bis-(3-Hydroxytetradecanoyl)-Alpha-D-Glucosaminyl-1-Phosphate 2,3-Bis(3-Hydroxytetradecanoyl)-Glucosaminyltransferase (EC 2.4.1.182), encoded by bacc:BRDCF_p905 or hpit:NCTC13334_00943.
- ATP + Lipid A disaccharide ⇌ ADP + H+ + Lipid IV(A) in the cytosol. Lipid-A 4'-Kinase (EC 2.7.1.130), encoded by nst:Nstercoris_02039 or hpit:NCTC13334_01445.
- Lipid IV(A) + CMP-KDO ⇌ KDO-lipid IV(A) + CMP + H+ in the cytosol. Cmp-3-Deoxy-D-Manno-Oct-2-Ulosonate:Lipid Iva 3-Deoxy-D-Manno-Oct-2-Ulosonate Transferase (EC 2.4.99.12), encoded by hpit:NCTC13334_00337 or hhl:Halha_2401 or hor:Hore_18890.
- CMP-KDO + KDO-lipid IV(A) ⇌ kdo2-lipid iva + CMP + H+ in the cytosol. Cmp-3-Deoxy-D-Manno-Oct-2-Ulosonate:(Kdo)-Lipid Iva 3-Deoxy-D-Manno-Oct-2-Ulosonate Transferase (EC 2.4.99.13), encoded by hpit:NCTC13334_00337 or hhl:Halha_2401 or hor:Hore_18890.
- kdo2-lipid iva + Dodecanoyl-ACP ⇌ Lauroyl-KDO2-lipid IV(A) + ACP in the cytosol. LAUROYLACYLTRAN-RXN (EC 2.3.1.-, 2.3.1.241), encoded by hpit:NCTC13334_01259 or gme:Gmet_1688.
- kdo2-lipid a + ACP ⇌ Lauroyl-KDO2-lipid IV(A) + Myristoyl-ACP in the cytosol. Endotoxin Synthesis (myristoyl transferase) (EC 2.3.1.-), encoded by hpit:NCTC13334_01240 or btrh:F543_17070.
- UDP-2,3-bis(3-hydroxytetradecanoyl)glucosamine + ACP ⇌ UDP-3-O-(beta-hydroxymyristoyl)-D-glucosamine + HMA in the cytosol. (3R)-3-Hydroxymyristoyl-[Acyl-Carrier Protein]:Udp-3-O-[(3R)-3-Hydroxymyristoyl]-Alpha-D-Glucosamine N-Acetyltransferase (EC 2.3.1.191), encoded by hpit:NCTC13334_00946.
- UDP-3-O-(beta-hydroxymyristoyl)-N-acetylglucosamine + H2O ⇌ UDP-3-O-(beta-hydroxymyristoyl)-D-glucosamine + Acetate in the cytosol. LpxC deacetylase (EC 3.5.1.108), encoded by hpit:NCTC13334_01205.
- UDP-N-acetylglucosamine + H+ + HMA ⇌ UDP-3-O-(beta-hydroxymyristoyl)-N-acetylglucosamine + ACP in the cytosol. (R)-3-Hydroxytetradecanoly-[Acyl-Carrier-Protein]:Udp-N-Acetyl-Glucosamine 3-O-(3-Hydroxytetradecanoyl)Transferase (EC 2.3.1.129), encoded by hpit:NCTC13334_00944.
- ATP + KDO-lipid IV(A) ⇌ 4-O-Phospho-alpha-Kdo-(2->6)-lipid IVA + ADP + H+ in the cytosol. Atp:(Kdo)-Lipid Iva 3-Deoxy-Alpha-D-Manno-Oct-2-Ulopyranose 4-Phosphotransferase (EC 2.7.1.166), encoded by hpit:NCTC13334_00281.
- (5R)-5-[(1R)-1-hydroxy-2-(phosphonatooxy)ethyl]-1-O-phosphonato-alpha-D-lyxopyranose + H2O ⇌ 1-O-phosphonato-D-glycero-alpha-D-manno-heptopyranose + Phosphate in the cytosol. D-Glycero-Alpha-D-Manno-Heptose 1,7-Bisphosphate 7-Phosphohydrolase (EC 3.1.3.83), encoded by cjz:M635_02805 or hpit:NCTC13334_00812.
- H2O + Phosphoenolpyruvate + D-Arabinose5-phosphate → Phosphate + 3-Deoxy-D-manno-octulosonate8-phosphate in the cytosol. 2-Dehydro-3-deoxy-D-octonate-8-phosphate (EC 2.5.1.55, 4.1.2.16), encoded by hpit:NCTC13334_01865.
- 3-Deoxy-D-manno-octulosonate8-phosphate + H2O → KDO + Phosphate in the cytosol. 3-Deoxy-Manno-Octulosonate-8-Phosphatase (EC 3.1.3.45), encoded by hpit:NCTC13334_01514.
- CTP + KDO → CMP-KDO + PPi + H+ in the cytosol. CTP:3-deoxy-D-manno-octulosonate cytidylyltransferase (EC 2.7.7.38), encoded by hpit:NCTC13334_01447.